One subsystem of filtered-Reactions.tbl (DriesClose/Validation-PaRMMoSaHN), a genome-scale metabolic model of an organism or community that the file does not name: 7 reactions and 4 genes.

- H+ + Acetyl-CoA + H4MPT → CoA + CO + 5-Methyl-H4MPT in the cytosol. carbon monoxide dehydrogenase/acetyl-CoA synthase (CODH/ACS) (EC 1.2.7.4), encoded by HFBJIN_15695 or HFBJIN_26120. Closed in the default model.
- H2O + 2 Oxidizedferredoxin + CO ⇌ 3 H+ + CO2 + 2 Reducedferredoxin in the cytosol. carbon-monoxide,water:ferredoxin oxidoreductase (EC 1.2.7.4), encoded by HFBJIN_15695 or HFBJIN_26120.
- 2 H+ + 2 Reducedferredoxin → 2 Oxidizedferredoxin + H2 in the cytosol. hydrogen:ferredoxin oxidoreductase (EC 1.12.7.2), encoded by HFBJIN_15540 and HFBJIN_15545.
- 4 H+ [cytosol] + 2 Reducedferredoxin [cytosol] ⇌ 2 H+ [extracellular space] + 2 Oxidizedferredoxin [cytosol] + H2 [cytosol]. ferredoxin hydrogenase (chemiosmosis) (EC 1.12.7.2), encoded by HFBJIN_15540 and HFBJIN_15545.
- 2 H+ [cytosol] + H2 [cytosol] + Ubiquinone-8 [cytosol] → 2 H+ [extracellular space] + Ubiquinol-8 [cytosol]. hydrogenase (ubiquinone-8: 2 protons) (periplasm) (EC 1.12.7.2), encoded by HFBJIN_15540 and HFBJIN_15545.
- 2 H+ [cytosol] + H2 [cytosol] + Menaquinone 8 [cytosol] → 2 H+ [extracellular space] + Menaquinol 8 [cytosol]. Hydrogenase (menaquinone8: 2 protons) (periplasm) (EC 1.12.7.2), encoded by HFBJIN_15540 and HFBJIN_15545.
- 2 H+ [cytosol] + H2 [cytosol] + 2-Demethylmenaquinone 8 [cytosol] → 2 H+ [extracellular space] + 2-Demethylmenaquinol 8 [cytosol]. Hydrogenase (Demethylmenaquinone-8: 2 protons) (periplasm) (EC 1.12.7.2), encoded by HFBJIN_15540 and HFBJIN_15545.

Genes: HFBJIN_15540, HFBJIN_15545, HFBJIN_15695, HFBJIN_26120

Subsystem: hydrogen production VI